ModelinRefCondition_acg5sa_c (bgoli/cbmpy-dev): Methylglyoxal Metabolism
Organism: an organism or community that the file does not name
3 reactions.
The model file names no subsystems; reactions are grouped by the subsystem or pathway that their identifiers have in BiGG, VMH, KEGG or MetaCyc, so a group may be only a fragment of its pathway.

- Dihydroxyacetone phosphate => Phosphate + Methylglyoxal in the cytosol. methylglyoxal synthase (EC 4.2.3.3), no gene assigned.
- Reduced glutathione + Methylglyoxal <=> (R)-S-Lactoylglutathione in the cytosol. lactoylglutathione lyase (EC 4.4.1.5), no gene assigned.
- H2O + (R)-S-Lactoylglutathione => H+ + Reduced glutathione + D-Lactate in the cytosol. hydroxyacylglutathione hydrolase (EC 3.1.2.6), no gene assigned.